Alanine and aspartate metabolism in Agrobacterium tumefaciens CCNWGS0286
Subsystem of AGORA2 Agrobacterium tumefaciens CCNWGS0286, a genome-scale metabolic model of Agrobacterium tumefaciens CCNWGS0286, version 2.01. It holds 9 reactions and 22 genes.

- L-alanine ⇌ D-alanine in the cytosol. Alanine Racemase (EC 5.1.1.1), encoded by 1082932.3.47.peg or 1082932.3.2837.peg. Rhea 20252; KEGG R00401; MetaNetX MNXR95693.
- 2 D-alanine + ATP → ADP + D-Alanyl-D-alanine + proton + hydrogenphosphate in the cytosol. D-alanine--D-alanine ligase (EC 6.3.2.4), no gene assigned. MetaNetX MNXR614.
- D-alanine + Flavin adenine dinucleotide oxidized + Water → Flavin adenine dinucleotide reduced + Ammonium + Pyruvate in the cytosol. D-Amino acid dehydrogenase (EC 1.4.99.1), encoded by ATCR1_RS16415 or ATCR1_RS24010 or ATCR1_RS22345 or ATCR1_RS13880. MetaNetX MNXR82105.
- 2-methyl-3-oxopropanoate + L-alanine ⇌ (S)-3-aminoisobutyric acid + Pyruvate in the cytosol. ala-L[c]:3-oxopropanoate aminotransferase (EC 2.6.1.18), encoded by ATCR1_RS13850 or ATCR1_RS23280 or ATCR1_RS13720. MetaNetX MNXR6030.
- L-asparagine + Water → L-aspartate + Ammonium in the cytosol. L-Asparagine Amidohydrolase / Cyanoamino Acid Metabolism / Nitrogen Metabolism Ec:3.5.1.1 Ec:3.5.1.38, encoded by 1082932.3.2668_15.peg. MetaNetX MNXR81754.
- L-aspartate + ATP + L-citrulline → AMP + N(omega)-(L-Arginino)succinate + proton + Diphosphate in the cytosol. Argininosuccinate Synthase (EC 6.3.4.5), encoded by 1082932.3.1981_23.peg. Rhea 10935; KEGG R01954; MetaNetX MNXR95949.
- N(omega)-(L-Arginino)succinate ⇌ L-arginine + Fumarate in the cytosol. Argininosuccinate Lyase (EC 4.3.2.1), encoded by 1082932.3.2402_26.peg or 1082932.3.3624_25.peg or 1082932.3.4700_26.peg. Rhea 24023; KEGG R01086; MetaNetX MNXR95948.
- L-aspartate → Fumarate + Ammonium in the cytosol. L-aspartase (EC 4.3.1.1), encoded by ATCR1_RS13080. Rhea 16604; KEGG R00490; MetaNetX MNXR96099.
- 2-Oxoglutarate + L-aspartate ⇌ L-glutamate + Oxaloacetate in the cytosol. Aspartate Transaminase (EC 2.6.1.1), encoded by 1082932.3.1308.peg or 1082932.3.1585.peg or 1082932.3.2580.peg or 1082932.3.3376.peg or 1082932.3.3617.peg or 1082932.3.510.peg or 1082932.3.837.peg. Rhea 21827; KEGG R00355; MetaNetX MNXR96079.

Genes: 1082932.3.47.peg, 1082932.3.2837.peg, 1082932.3.2402_26.peg, 1082932.3.3624_25.peg, 1082932.3.4700_26.peg, 1082932.3.1981_23.peg, ATCR1_RS13080, 1082932.3.1308.peg, 1082932.3.1585.peg, 1082932.3.2580.peg, 1082932.3.3376.peg, 1082932.3.3617.peg, 1082932.3.510.peg, 1082932.3.837.peg, ATCR1_RS16415, ATCR1_RS24010, ATCR1_RS22345, ATCR1_RS13880, ATCR1_RS13850, ATCR1_RS23280, ATCR1_RS13720, 1082932.3.2668_15.peg